Glyoxylate Metabolism in an organism or community that the file does not name
Subsystem of SRR9219953.asm1 (Gibbons-Lab/2021_microbiome_course_data), a genome-scale metabolic model of an organism or community that the file does not name. It holds 6 reactions and 12 genes.
The model file names no subsystems; reactions are grouped by the subsystem or pathway that their identifiers have in BiGG, VMH, KEGG or MetaCyc, so a group may be only a fragment of its pathway.

reaction | equation | compartment | EC | gene rule | PMID
4HGLSD | L 4 Hydroxyglutamate semialdehyde + H2O + NAD+ <-> L erythro 4 Hydroxyglutamate + 2 H+ + NADH | cytosol | 1.2.1.88 | k141_95_547 | -
Dehydroglycine Hydratase | Dehydroglycine + H2O + H+ -> Glyoxylate + Ammonium | cytosol | - | none (spontaneous) | -
Glyoxalate carboligase | 2 Glyoxylate + H+ -> 2-Hydroxy-3-oxopropanoate + CO2 | cytosol | 4.1.1.47 | k141_26_6 or k141_53_10 | -
Glycolate dehydrogenase (NAD) | Glyoxylate + H+ + NADH -> Glycolate + NAD+ | cytosol | 1.1.1.26, 1.1.1.29, 1.1.1.79 | k141_47_141 or k141_79_207 or k141_84_204 or k141_95_535 or (k141_63_38 and k141_63_39) or (k141_63_38 and k141_63_39 and k141_63_40) | -
Glycolate dehydrogenase (NADP) | Glyoxylate + H+ + NADPH -> Glycolate + NADP+ | cytosol | 1.1.1.79 | k141_79_207 or k141_95_535 | -
Glycerate kinase | ATP + (R)-Glycerate -> 3-Phospho-D-glycerate + ADP + H+ | cytosol | 2.7.1.31 | k141_26_12 or k141_47_142 | -